SalbSEED (Salb-GEM): Histidine metabolism
Organism: Streptomyces albus J1074
20 reactions and 26 genes.
The model file names no subsystems; reactions are grouped by the subsystem or pathway that their identifiers have in BiGG, VMH, KEGG or MetaCyc, so a group may be only a fragment of its pathway.

reaction | equation | compartment | EC | gene rule | PMID
5-Amino-2-oxopentanoate:2-oxoglutarate aminotransferase | 2-Oxoglutarate + L-histidinol-phosphate <=> L-Glutamate + imidazole acetol-phosphate | cytosol_0 | 2.6.1.9 | XNR_2937 and XNR_4825 | -
N-Formyl-L-glutamate amidohydrolase | H2O + N-Formyl-L-glutamate <=> L-Glutamate + Formate | cytosol_0 | 3.5.1.68 | XNR_1970 | -
N-Formimino-L-glutamate formiminohydrolase | L-Glutamate + Formamide => H2O + N-Formimino-L-glutamate | cytosol_0 | 3.5.3.8 | XNR_3870 | -
N-Formimino-L-glutamate iminohydrolase | H2O + N-Formimino-L-glutamate <=> NH3 + N-Formyl-L-glutamate | cytosol_0 | 3.5.3.13 | XNR_1969 | -
5-Formiminotetrahydrofolate:L-glutamate N-formiminotransferase | L-Glutamate + 5-Formiminotetrahydrofolate <=> Tetrahydrofolate + N-Formimino-L-glutamate | cytosol_0 | 2.1.2.5 | XNR_5382 | -
N-Formyl-L-aspartate amidohydrolase | H2O + N-Formyl-L-aspartate <=> L-Aspartate + Formate | cytosol_0 | 3.5.1.15, 3.5.1.8 | XNR_1793 | -
L-Histidinol-phosphate phosphohydrolase | H2O + L-histidinol-phosphate => Phosphate + L-Histidinol | cytosol_0 | 3.1.3.15 | XNR_1592 | -
L-Histidinol:NAD+ oxidoreductase | NAD + L-Histidinol <=> NADH + H+ + L-Histidinal | cytosol_0 | 1.1.1.23 | XNR_4824 or XNR_4824 | -
L-Histidinal:NAD+ oxidoreductase | H2O + NAD + L-Histidinal => NADH + 2 H+ + L-Histidine | cytosol_0 | 1.1.1.23 | XNR_4824 or XNR_4824 | -
L histidine ammonia lyase urocanate forming c | L-Histidine => NH3 + Urocanate | cytosol_0 | 4.3.1.3 | XNR_4029 | -
4,5-Dihydro-4-oxo-5-imidazolepropanoate hydro-lyase | H+ + 4-Imidazolone-5-propanoate <=> H2O + Urocanate | cytosol_0 | 4.2.1.49 | XNR_2619 | -
L histidine carboxy lyase histamine forming c | H+ + L-Histidine <=> CO2 + Histamine | cytosol_0 | 4.1.1.22, 4.1.1.28 | XNR_2069 | -
beta-Alanyl-N(pai)-methyl-L-histidine hydrolase | H2O + Anserine <=> beta-Alanine + 1-Methylhistidine | cytosol_0 | 3.4.13.20, 3.4.13.5 | XNR_5359 or XNR_4964 | -
4-imidazolone-5-propanoate amidohydrolase | H2O + H+ + 4-Imidazolone-5-propanoate => N-Formimino-L-glutamate | cytosol_0 | 3.5.2.7 | XNR_1968 | -
Imidazole acetaldehyde:NAD+ oxidoreductase | H2O + NAD + Imidazole acetaldehyde => NADH + 2 H+ + 4-Imidazoleacetate | cytosol_0 | 1.2.1.3 | XNR_1166 or XNR_0363 or XNR_4006 or XNR_4007 or XNR_3817 | -
Phosphoribosyl-ATP pyrophosphohydrolase | H2O + Phosphoribosyl-ATP => PPi + 2 H+ + Phosphoribosyl-AMP | cytosol_0 | 3.6.1.31 | XNR_4834 and XNR_5410 | -
1-(5-phospho-D-ribosyl)-AMP 1,6-hydrolase | H2O + Phosphoribosyl-AMP <=> phosphoribosylformiminoaicar-phosphate | cytosol_0 | 3.5.4.19 | XNR_5410 and XNR_4834 | -
N 5 Phospho D ribosylformimino 5 amino 1 5 phospho D ribosyl 4 imidazolecarboxamide ketol isomerase c | H+ + phosphoribosylformiminoaicar-phosphate <=> phosphoribulosylformimino-AICAR-phosphate | cytosol_0 | 5.3.1.16 | XNR_4829 | -
Imidazole-glycerol-3-phosphate synthase | L-Glutamine + phosphoribulosylformimino-AICAR-phosphate => L-Glutamate + 2 H+ + D-erythro-imidazol-glycerol-phosphate + AICAR | cytosol_0 | 2.4.2.-, 4.1.3.-, 4.3.2.10 | unknown gene and XNR_4828 | -
D-erythro-1-(Imidazol-4-yl)glycerol 3-phosphate hydro-lyase | D-erythro-imidazol-glycerol-phosphate => H2O + imidazole acetol-phosphate | cytosol_0 | 4.2.1.19 | XNR_4826 or XNR_1985 | -